# Cardiolipin Biosynthesis CL(i-13:0/i-21:0/i-18:0/i-13:0) (SMP0060063, PW061009)

Organism: Homo sapiens
Category: Disease

## Steps
1. NADH + Dihydroxyacetone phosphate + Hydrogen Ion => NAD + Glycerol 3-phosphate; catalyst: Glycerol-3-phosphate dehydrogenase [NAD(+)], cytoplasmic (GPD1)
2. Isotridecanoyl-CoA + Glycerol 3-phosphate => Coenzyme A + LPA(i-13:0/0:0); catalyst: Glycerol-3-phosphate acyltransferase 1, mitochondrial (GPAM)
3. LPA(i-13:0/0:0) + Isoheneicosanoyl-CoA => Coenzyme A + PA(i-13:0/i-21:0); catalyst: 1-acyl-sn-glycerol-3-phosphate acyltransferase epsilon (AGPAT5)
4. Cytidine triphosphate + PA(i-13:0/i-21:0) => CDP-DG(i-13:0/i-21:0) + Pyrophosphate; catalyst: Phosphatidate cytidylyltransferase 2 (CDS2); EC 2.7.7.41
5. CDP-DG(i-13:0/i-21:0) + Glycerol 3-phosphate => Cytidine monophosphate + PGP(i-13:0/i-21:0); catalyst: CDP-diacylglycerol--glycerol-3-phosphate 3-phosphatidyltransferase, mitochondrial (PGS1); EC 2.7.8.5
6. PGP(i-13:0/i-21:0) + Water => PG(i-13:0/i-21:0) + Phosphate; catalyst: Phosphatidylglycerophosphatase and protein-tyrosine phosphatase 1 (PTPMT1)
7. PG(i-13:0/i-21:0) + CDP-DG(i-18:0/i-13:0) => Cytidine monophosphate + CL(i-13:0/i-21:0/i-18:0/i-13:0); catalyst: Cardiolipin synthase (CRLS1)

## Linked pathways
Glycolysis via Dihydroxyacetone phosphate

## Proteins
Phosphatidate cytidylyltransferase 2 (CDS2, O95674); Cardiolipin synthase (CRLS1, Q9UJA2); CDP-diacylglycerol--glycerol-3-phosphate 3-phosphatidyltransferase, mitochondrial (PGS1, Q32NB8); Glycerol-3-phosphate acyltransferase 1, mitochondrial (GPAM, Q9HCL2); Glycerol-3-phosphate dehydrogenase [NAD(+)], cytoplasmic (GPD1, P21695); Phosphatidylglycerophosphatase and protein-tyrosine phosphatase 1 (PTPMT1, Q8WUK0); 1-acyl-sn-glycerol-3-phosphate acyltransferase epsilon (AGPAT5, Q9NUQ2)

## Metabolites
CDP-DG(i-13:0/i-21:0); CDP-DG(i-18:0/i-13:0); CL(i-13:0/i-21:0/i-18:0/i-13:0); Coenzyme A; Cytidine monophosphate; Cytidine triphosphate; Dihydroxyacetone phosphate; Glycerol 3-phosphate; Hydrogen Ion; Isoheneicosanoyl-CoA; Isotridecanoyl-CoA; LPA(i-13:0/0:0); NAD; NADH; PA(i-13:0/i-21:0); PG(i-13:0/i-21:0); PGP(i-13:0/i-21:0); Phosphate; Pyrophosphate; Water

## Summary
Cardiolipin (CL) is an important component of the inner mitochondrial membrane where it constitutes about 20% of the total lipid composition. It is essential for the optimal function of numerous enzymes that are involved in mitochondrial energy metabolism. (Wikipedia) Cardiolipin biosynthesis occurs mainly in the mitochondria, but there also exists an alternative synthesis route for CDP-diacylglycerol that takes place in the endoplasmic reticulum. This second route may supplement this pathway. All membrane-localized enzymes are coloured dark green in the image. First, dihydroxyacetone phosphate (or glycerone phosphate) from glycolysis is used by the cytosolic enzyme glycerol-3-phosphate dehydrogenase [NAD(+)] to synthesize sn-glycerol 3-phosphate. Second, the mitochondrial outer membrane enzyme glycerol-3-phosphate acyltransferase esterifies an acyl-group to the sn-1 position of sn-glycerol 3-phosphate to form 1-acyl-sn-glycerol 3-phosphate (lysophosphatidic acid or LPA). Third, the enzyme 1-acyl-sn-glycerol-3-phosphate acyltransferase converts LPA into phosphatidic acid (PA or 1,2-diacyl-sn-glycerol 3-phosphate) by esterifying an acyl-group to the sn-2 position of the glycerol backbone. PA is then transferred to the inner mitochondrial membrane to continue cardiolipin synthesis. Fourth, magnesium-dependent phosphatidate cytidylyltransferase catalyzes the conversion of PA into CDP-diacylglycerol. Fifth, CDP-diacylglycerol--glycerol-3-phosphate 3-phosphatidyltransferase synthesizes phosphatidylglycerophosphate (PGP). Sixth, phosphatidylglycerophosphatase and protein-tyrosine phosphatase dephosphorylates PGP to form phosphatidylglycerol (PG). Last, cardiolipin synthase catalyzes the synthesis of cardiolipin by transferring a phosphatidyl group from a second CDP-diacylglycerol to PG. It requires a divalent metal cation cofactor. Newly synthesized cardiolipins undergo remodeling, a process carried out by the enzyme tafazzin. A mutated tafazzin gene disrupts this post-synthetic remodeling and causes Barth syndrome (BTHS), an X-linked human disease (PMID: 16973164). BTHS patients seem to lack acyl specificity and consequently, many potential cardiolipin species can exist (PMID: 16226238).

## References
PMID 16678169, PMID 21173190, PMID 22409430, PMID 18238778, PMID 16460752, PMID 24549054, PMID 7772607, PMID 14702039, PMID 17974005